Novobiocin biosynthesis - Salmonella enterica subsp. enterica serovar Typhi P-stx-12
KEGG pathway sex00401
Organism: Salmonella enterica subsp. enterica serovar Typhi P-stx-12 (Prokaryotes > Bacteria > Enterobacteria > Salmonella)
Genes are placed on KEGG's reference pathway by orthology. The organism may not use every step.
Only part of this genome's gene assignments is listed here.
Class: Metabolism > Biosynthesis of other secondary metabolites

Reactions:
* L-Tyrosine <=> 3-(4-Hydroxyphenyl)pyruvate. L-Tyrosine + 2-Oxoglutarate <=> 3-(4-Hydroxyphenyl)pyruvate + L-Glutamate (R00734, EC 2.6.1.1, 2.6.1.57, 2.6.1.9). Catalysed by aspartate aminotransferase: STBHUCCB_20520; histidinol-phosphate aminotransferase: STBHUCCB_8520; aromatic-amino-acid transaminase: STBHUCCB_43940.
* Prephenate => 3-(4-Hydroxyphenyl)pyruvate. Prephenate + NAD+ <=> 3-(4-Hydroxyphenyl)pyruvate + CO2 + NADH + H+ (R01728, EC 1.3.1.12). Catalysed by chorismate mutase / prephenate dehydrogenase: STBHUCCB_27700.
